A KEGG organism pathway
Organism: Campylobacter lari RM16701 (Prokaryotes > Bacteria > Campylobacterota > Campylobacter)
Projected from a reference pathway through KEGG orthologs, so not all of it need apply to this organism.

Reaction sequence 1:
1. Nitrate => Nitrite. Nitrite + Acceptor + H2O <=> Nitrate + Reduced acceptor (R00798, EC 1.7.99.-). Catalysed by nitrate reductase (cytochrome): napA (UPTC16701_0987); nitrate reductase (cytochrome), electron transfer subunit: napB (UPTC16701_0984). Alternatively: 2 Ferrocytochrome + Nitrate <=> 2 Ferricytochrome + Nitrite + H2O (R03071, EC 1.9.6.1). Catalysed by nitrate reductase (cytochrome): napA.
2. Nitrite => Ammonia. Ammonia + 2 H2O + 6 Ferricytochrome c <=> Nitrite + 6 Ferrocytochrome c + 6 H+ (R05712, EC 1.7.2.2). Catalysed by nitrite reductase (cytochrome c-552): nrfA (UPTC16701_0993); cytochrome c nitrite reductase small subunit: nrfH (UPTC16701_0992).

This pathway is Nitrogen cycle - Campylobacter lari RM16701.
KEGG pathway clr01310
Class: Pathway map

This map is essentially the same as map00910 Nitrogen metabolism, but an emphasis here is how chemical compounds are transformed as a biogeochemical cycle and how different microorganisms are involved in specific transformation processes represented by KEGG module M numbers. They include: nitrogen fixation of converting atmospheric nitrogen to ammonia by diazotrophs, such as Rhizobium and Klebsiella, nitrification or oxidation of ammonia to nitrite and nitrate by denitrifying bacteria, such as Nitrosospira, denitrification or reduction of nitrate ultimately to molecular nitrogen by denitrifying bacteria, such as Pseudomonas, dissimilatory nitrate reduction from nitrate to ammonia by many bacteria including Enterobacteria, and annamox or anaerobic ammonium oxidation for conversion of nitrite and ammonium ion directly to molecular nitrogen by certain Planctomycetota. In the nitrogen cycle, eukaryotes are involved only in the energy-consuming assimilatory nitrate reduction. More details of organism groups responsible for each transformation step can be viewed from Taxonomy mapping.

Modules complete in this genome:
- Dissimilatory nitrate reduction, nitrate => ammonia (M00530)
